One subsystem of reduced_model_S24 (LewisLabUCSD/iCHO3K), a genome-scale metabolic model of an organism or community that the file does not name: 44 reactions and 13 genes.

1. chondroitin sulfate A proteoglycan protease, lysosome (endosome)
   h2o + chondroitin sulfate a (galnac4s-glca) proteoglycan → protein-linked serine residue (glycosaminoglycan attachment site) + chondroitin sulfate a (galnac4s-glca), free chain  (lysosome)
   Genes: Hyal1

2. Beta-N-Acetylhexosaminidase A, Lysosomal
   2 h2o + chondroitin sulfate a (galnac4s-glca), free chain → H+ + sulfate + n-acetyl-d-galactosamine + chondroitin sulfate a (galnac4s-glca), degradation product 2  (lysosome)
   Genes: Hexa or (Hexa and LOC100756663 and LOC100756951 and LOC100766960)

3. beta-glucuronidase, lysosomal
   h2o + chondroitin sulfate a (galnac4s-glca), degradation product 2 → d-glucuronate + chondroitin sulfate a (galnac4s-glca), degradation product 3  (lysosome)
   Genes: Gusb

4. N-acetylgalactosamine-4-sulfatase, lysosomal
   h2o + chondroitin sulfate a (galnac4s-glca), degradation product 3 ⇌ H+ + sulfate + chondroitin sulfate a (galnac4s-glca), degradation product 4  (lysosome)
   Genes: Arsb

5. beta-N-acetylhexosaminidase, lysosomal
   h2o + chondroitin sulfate a (galnac4s-glca), degradation product 4 → n-acetyl-d-galactosamine + chondroitin sulfate a (galnac4s-glca), degradation product 5  (lysosome)
   Genes: Hexa or (Hexa and LOC100756663 and LOC100756951 and LOC100766960)

6. degradation of proteoglycan linkage region, lysosomal
   4 h2o + chondroitin sulfate a (galnac4s-glca), degradation product 5 → H+ + 2 d-galactose + d-glucuronate + sulfate + aldehydo-d-xylose  (lysosome)

7. N-acetylgalactosamine-4-sulfatase, lysosomal
   h2o + chondroitin sulfate a (galnac4s-glca), free chain ⇌ H+ + sulfate + chondroitin sulfate a (galnac4s-glca), degradation product 1  (lysosome)
   Genes: Arsb

8. beta-N-acetylhexosaminidase, lysosomal
   h2o + chondroitin sulfate a (galnac4s-glca), degradation product 1 → n-acetyl-d-galactosamine + chondroitin sulfate a (galnac4s-glca), degradation product 2  (lysosome)
   Genes: Hexa or (Hexa and LOC100756663 and LOC100756951 and LOC100766960)

9. N-acetylgalactosamine-4-sulfatase, lysosomal
   h2o + chondroitin sulfate b / dermatan sulfate (idoa2s-galnac4s), free chain ⇌ H+ + sulfate + chondroitin sulfate b / dermatan sulfate (idoa2s-galnac4s), degradation product 1  (lysosome)
   Genes: Arsb

10. beta-N-acetylhexosaminidase, lysosomal
   h2o + chondroitin sulfate b / dermatan sulfate (idoa2s-galnac4s), degradation product 1 → n-acetyl-d-galactosamine + chondroitin sulfate b / dermatan sulfate (idoa2s-galnac4s), degradation product 2  (lysosome)
   Genes: Hexa or (Hexa and LOC100756663 and LOC100756951 and LOC100766960)

11. iduronate-2-sulfatase, lysosomal
   h2o + chondroitin sulfate b / dermatan sulfate (idoa2s-galnac4s), degradation product 2 → H+ + sulfate + chondroitin sulfate b / dermatan sulfate (idoa2s-galnac4s), degradation product 3  (lysosome)
   Genes: Ids

12. alpha-L-iduronidase, lysosomal
   h2o + chondroitin sulfate b / dermatan sulfate (idoa2s-galnac4s), degradation product 3 → l-iduronate + chondroitin sulfate a (galnac4s-glca), degradation product 3  (lysosome)
   Genes: Idua

13. N-acetylgalactosamine-4-sulfatase, lysosomal
   h2o + chondroitin sulfate e (galnac4,6dis-glca), free chain ⇌ H+ + sulfate + chondroitin sulfate e (galnac4,6dis-glca), degradation product 1  (lysosome)
   Genes: Arsb

14. N-acetylgalactosamine-6-sulfatase, lysosomal
   h2o + chondroitin sulfate e (galnac4,6dis-glca), degradation product 1 ⇌ H+ + sulfate + chondroitin sulfate e (galnac4,6dis-glca), degradation product 2  (lysosome)
   Genes: Ctsa and Glb1 and Galns and Neu1

15. beta-N-acetylhexosaminidase, lysosomal
   h2o + chondroitin sulfate e (galnac4,6dis-glca), degradation product 2 → n-acetyl-d-galactosamine + chondroitin sulfate e (galnac4,6dis-glca), degradation product 3  (lysosome)
   Genes: Hexa or (Hexa and LOC100756663 and LOC100756951 and LOC100766960)

16. beta-glucuronidase, lysosomal
   h2o + chondroitin sulfate e (galnac4,6dis-glca), degradation product 3 → d-glucuronate + chondroitin sulfate e (galnac4,6dis-glca), degradation product 4  (lysosome)
   Genes: Gusb

17. Beta-N-Acetylhexosaminidase A, Lysosomal
   3 h2o + chondroitin sulfate e (galnac4,6dis-glca), degradation product 4 → 2 H+ + 2 sulfate + n-acetyl-d-galactosamine + chondroitin sulfate e (galnac4,6dis-glca), degradation product 7  (lysosome)
   Genes: Hexa or (Hexa and LOC100756663 and LOC100756951 and LOC100766960)

18. degradation of proteoglycan linkage region, lysosomal
   5 h2o + chondroitin sulfate e (galnac4,6dis-glca), degradation product 7 → 2 H+ + 2 d-galactose + d-glucuronate + 2 sulfate + aldehydo-d-xylose  (lysosome)

19. N-acetylgalactosamine-4-sulfatase, lysosomal
   h2o + chondroitin sulfate e (galnac4,6dis-glca), degradation product 4 ⇌ H+ + sulfate + chondroitin sulfate e (galnac4,6dis-glca), degradation product 5  (lysosome)
   Genes: Arsb

20. N-acetylgalactosamine-6-sulfatase, lysosomal
   h2o + chondroitin sulfate e (galnac4,6dis-glca), degradation product 5 ⇌ H+ + sulfate + chondroitin sulfate e (galnac4,6dis-glca), degradation product 6  (lysosome)
   Genes: Ctsa and Glb1 and Galns and Neu1

21. beta-N-acetylhexosaminidase, lysosomal
   h2o + chondroitin sulfate e (galnac4,6dis-glca), degradation product 6 → n-acetyl-d-galactosamine + chondroitin sulfate e (galnac4,6dis-glca), degradation product 7  (lysosome)
   Genes: Hexa or (Hexa and LOC100756663 and LOC100756951 and LOC100766960)

22. N-acetylgalactosamine-6-sulfatase, lysosomal
   h2o + chondroitin sulfate c (galnac6s-glca), free chain ⇌ H+ + sulfate + chondroitin sulfate c (galnac6s-glca), degradation product 1  (lysosome)
   Genes: Ctsa and Glb1 and Galns and Neu1

23. beta-N-acetylhexosaminidase, lysosomal
   h2o + chondroitin sulfate c (galnac6s-glca), degradation product 1 → n-acetyl-d-galactosamine + chondroitin sulfate c (galnac6s-glca), degradation product 2  (lysosome)
   Genes: Hexa or (Hexa and LOC100756663 and LOC100756951 and LOC100766960)

24. beta-glucuronidase, lysosomal
   h2o + chondroitin sulfate c (galnac6s-glca), degradation product 2 → d-glucuronate + chondroitin sulfate c (galnac6s-glca), degradation product 3  (lysosome)
   Genes: Gusb

25. Beta-N-Acetylhexosaminidase A, Lysosomal
   2 h2o + chondroitin sulfate c (galnac6s-glca), degradation product 3 → H+ + sulfate + n-acetyl-d-galactosamine + chondroitin sulfate c (galnac6s-glca), degradation product 5  (lysosome)
   Genes: Hexa or (Hexa and LOC100756663 and LOC100756951 and LOC100766960)

26. degradation of proteoglycan linkage region, lysosomal
   4 h2o + chondroitin sulfate c (galnac6s-glca), degradation product 5 → H+ + 2 d-galactose + d-glucuronate + sulfate + aldehydo-d-xylose  (lysosome)

27. N-acetylgalactosamine-6-sulfatase, lysosomal
   h2o + chondroitin sulfate c (galnac6s-glca), degradation product 3 ⇌ H+ + sulfate + chondroitin sulfate c (galnac6s-glca), degradation product 4  (lysosome)
   Genes: Ctsa and Glb1 and Galns and Neu1

28. beta-N-acetylhexosaminidase, lysosomal
   h2o + chondroitin sulfate c (galnac6s-glca), degradation product 4 → n-acetyl-d-galactosamine + chondroitin sulfate c (galnac6s-glca), degradation product 5  (lysosome)
   Genes: Hexa or (Hexa and LOC100756663 and LOC100756951 and LOC100766960)

29. N-acetylgalactosamine-6-sulfatase, lysosomal
   h2o + chondroitin sulfate d (glcnac6s-glca2s), free chain ⇌ H+ + sulfate + chondroitin sulfate d (glcnac6s-glca2s), degradation product 1  (lysosome)
   Genes: Ctsa and Glb1 and Galns and Neu1

30. beta-N-acetylhexosaminidase, lysosomal
   h2o + chondroitin sulfate d (glcnac6s-glca2s), degradation product 1 → n-acetyl-d-galactosamine + chondroitin sulfate d (glcnac6s-glca2s), degradation product 2  (lysosome)
   Genes: Hexa or (Hexa and LOC100756663 and LOC100756951 and LOC100766960)

31. glucuronate-2-sulfatase, lysosomal
   h2o + chondroitin sulfate d (glcnac6s-glca2s), degradation product 2 → H+ + sulfate + chondroitin sulfate d (glcnac6s-glca2s), degradation product 3  (lysosome)

32. beta-glucuronidase, lysosomal
   h2o + chondroitin sulfate d (glcnac6s-glca2s), degradation product 3 → d-glucuronate + chondroitin sulfate d (glcnac6s-glca2s), degradation product 4  (lysosome)
   Genes: Gusb

33. Beta-N-Acetylhexosaminidase A, Lysosomal
   2 h2o + chondroitin sulfate d (glcnac6s-glca2s), degradation product 4 → H+ + sulfate + n-acetyl-d-galactosamine + chondroitin sulfate d (glcnac6s-glca2s), degradation product 6  (lysosome)
   Genes: Hexa or (Hexa and LOC100756663 and LOC100756951 and LOC100766960)

34. glucuronate-2-sulfatase, lysosomal
   h2o + chondroitin sulfate d (glcnac6s-glca2s), degradation product 6 → H+ + sulfate + chondroitin sulfate c (galnac6s-glca), degradation product 5  (lysosome)

35. N-acetylgalactosamine-6-sulfatase, lysosomal
   h2o + chondroitin sulfate d (glcnac6s-glca2s), degradation product 4 ⇌ H+ + sulfate + chondroitin sulfate d (glcnac6s-glca2s), degradation product 5  (lysosome)
   Genes: Ctsa and Glb1 and Galns and Neu1

36. beta-N-acetylhexosaminidase, lysosomal
   h2o + chondroitin sulfate d (glcnac6s-glca2s), degradation product 5 → n-acetyl-d-galactosamine + chondroitin sulfate d (glcnac6s-glca2s), degradation product 6  (lysosome)
   Genes: Hexa or (Hexa and LOC100756663 and LOC100756951 and LOC100766960)

37. chondroitin sulfate B proteoglycan protease, lysosome (endosome)
   h2o + chondroitin sulfate b / dermatan sulfate (idoa2s-galnac4s) proteoglycan → protein-linked serine residue (glycosaminoglycan attachment site) + chondroitin sulfate b / dermatan sulfate (idoa2s-galnac4s), free chain  (lysosome)
   Genes: Hyal1

38. Beta-N-Acetylhexosaminidase A, Lysosomal
   2 h2o + chondroitin sulfate b / dermatan sulfate (idoa2s-galnac4s), free chain → H+ + sulfate + n-acetyl-d-galactosamine + chondroitin sulfate b / dermatan sulfate (idoa2s-galnac4s), degradation product 2  (lysosome)
   Genes: Hexa or (Hexa and LOC100756663 and LOC100756951 and LOC100766960)

39. chondroitin sulfate C proteoglycan protease, lysosome (endosome)
   h2o + chondroitin sulfate c (galnac6s-glca) proteoglycan → protein-linked serine residue (glycosaminoglycan attachment site) + chondroitin sulfate c (galnac6s-glca), free chain  (lysosome)
   Genes: Hyal1

40. Beta-N-Acetylhexosaminidase A, Lysosomal
   2 h2o + chondroitin sulfate c (galnac6s-glca), free chain → H+ + sulfate + n-acetyl-d-galactosamine + chondroitin sulfate c (galnac6s-glca), degradation product 2  (lysosome)
   Genes: Hexa or (Hexa and LOC100756663 and LOC100756951 and LOC100766960)

41. chondroitin sulfate D proteoglycan protease, lysosome (endosome)
   h2o + chondroitin sulfate d (glcnac6s-glca2s) proteoglycan → protein-linked serine residue (glycosaminoglycan attachment site) + chondroitin sulfate d (glcnac6s-glca2s), free chain  (lysosome)
   Genes: Hyal1

42. Beta-N-Acetylhexosaminidase A, Lysosomal
   2 h2o + chondroitin sulfate d (glcnac6s-glca2s), free chain → H+ + sulfate + n-acetyl-d-galactosamine + chondroitin sulfate d (glcnac6s-glca2s), degradation product 2  (lysosome)
   Genes: Hexa or (Hexa and LOC100756663 and LOC100756951 and LOC100766960)

43. chondroitin sulfate E proteoglycan protease, lysosome (endosome)
   h2o + chondroitin sulfate e (galnac4,6dis-glca) proteoglycan → protein-linked serine residue (glycosaminoglycan attachment site) + chondroitin sulfate e (galnac4,6dis-glca), free chain  (lysosome)
   Genes: Hyal1

44. Beta-N-Acetylhexosaminidase A, Lysosomal
   3 h2o + chondroitin sulfate e (galnac4,6dis-glca), free chain → 2 H+ + 2 sulfate + n-acetyl-d-galactosamine + chondroitin sulfate e (galnac4,6dis-glca), degradation product 3  (lysosome)
   Genes: Hexa or (Hexa and LOC100756663 and LOC100756951 and LOC100766960)

Genes: Hyal1, Gusb, Idua, Hexa, LOC100756663, LOC100756951, LOC100766960, Ids, Arsb, Ctsa, Glb1, Galns, Neu1

Subsystem: CHONDROITIN SULFATE DEGRADATION